v4.1.2 (Halion1/dFBA-Y.lipo): Amino sugar and nucleotide sugar metabolism
Organism: Yarrowia lipolytica
23 reactions and 26 genes.

reaction | equation | compartment | EC | gene rule | PMID
y000458: galactokinase | ATP + D-galactose → ADP + alpha-D-galactose 1-phosphate + H+ | cytoplasm | 2.7.1.6 | YALI0C13090g | -
y000459: galactose-1-phosphate uridylyltransferase | alpha-D-galactose 1-phosphate + H+ + UTP → diphosphate + UDP-D-galactose | cytoplasm | 2.7.7.12 | YALI0F23947g | -
y001070: UDPglucose 4-epimerase | UDP-D-glucose ⇌ UDP-D-galactose | cytoplasm | 5.1.3.2, 5.1.3.3 | YALI0E26829g | -
y001071: UDPglucose--hexose-1-phosphate uridylyltransferase | alpha-D-galactose 1-phosphate + UDP-D-glucose ⇌ D-glucose 1-phosphate + UDP-D-galactose | cytoplasm | 2.7.7.12 | YALI0F23947g | -
y000888: phosphoglucomutase | D-glucose 6-phosphate ⇌ D-glucose 1-phosphate | cytoplasm | 5.4.2.2 | YALI0E02090g | 18042468, 8119301
y001084: UTP-glucose-1-phosphate uridylyltransferase | D-glucose 1-phosphate + H+ + UTP ⇌ diphosphate + UDP-D-glucose | cytoplasm | 2.7.7.9 | YALI0A02310g | 7588797
y000533: hexokinase (D-fructose:ATP) | ATP + D-fructose → ADP + D-fructose 6-phosphate + H+ | cytoplasm | 2.7.1.1 | YALI0B22308g | -
y000467: glucose-6-phosphate isomerase | D-glucose 6-phosphate ⇌ D-fructose 6-phosphate | cytoplasm | 5.3.1.9 | YALI0F07711g | 8435847
y000477: glutamine-fructose-6-phosphate transaminase | D-fructose 6-phosphate + L-glutamine → alpha-D-glucosamine 6-phosphate + L-glutamate | cytoplasm | 2.6.1.16 | YALI0B21428g | 2656689
y000760: N-acetylglucosamine-6-phosphate synthase | acetyl-CoA + alpha-D-glucosamine 6-phosphate ⇌ CoA + H+ + N-acetyl-D-glucosamine 6-phosphate | cytoplasm | 2.3.1.4 | YALI0D20152g | 9867860
y000882: phosphoacetylglucosamine mutase | N-acetyl-D-glucosamine 6-phosphate ⇌ N-acetyl-alpha-D-glucosamine 1-phosphate | cytoplasm | 5.4.2.3 | YALI0E29579g | 8174553
y001069: UDP-N-acetylglucosamine diphosphorylase | H+ + N-acetyl-alpha-D-glucosamine 1-phosphate + UTP ⇌ diphosphate + UDP-N-acetyl-alpha-D-glucosamine | cytoplasm | 2.7.7.23 | YALI0E03146g | 16408321
y000272: chitin synthase | UDP-N-acetyl-alpha-D-glucosamine → chitin + H+ + UDP | cytoplasm | 2.4.1.16 | YALI0B16324g or YALI0C24354g or YALI0D03179g or YALI0D25938g or YALI0E10417g or YALI0E22198g or YALI0F28655g | 16408321
y000271: chitin deacetylase | chitin [cytoplasm] + H2O [cytoplasm] → acetate [cytoplasm] + chitosan [cell envelope] + H+ [cytoplasm] | several | 3.5.1.41 | YALI0F30833g | -
y300073: N-Acetyl-D-glucosamine-6-phosphate amidohydrolase | H2O + N-acetyl-D-glucosamine 6-phosphate → acetate + alpha-D-glucosamine 6-phosphate | cytoplasm | 3.5.1.25 | YALI0E20163g | -
y000890: phosphoglucosamine mutase | alpha-D-glucosamine 1-phosphate ⇌ alpha-D-glucosamine 6-phosphate | cytoplasm | 5.4.2.3 | YALI0E29579g | 8174553
y000723: mannose-6-phosphate isomerase | D-mannose 6-phosphate ⇌ D-fructose 6-phosphate | cytoplasm | 5.3.1.8 | YALI0B18348g | -
y000534: hexokinase (D-glucose:ATP) | ATP + D-glucose → ADP + D-glucose 6-phosphate + H+ | cytoplasm | 2.7.1.1, 2.7.1.2 | YALI0B22308g or YALI0E15488g | 6394965
y000535: hexokinase (D-mannose:ATP) | ATP + D-mannose → ADP + D-mannose 6-phosphate + H+ | cytoplasm | 2.7.1.1 | YALI0B22308g | -
y000902: phosphomannomutase | D-mannose 1-phosphate ⇌ D-mannose 6-phosphate | cytoplasm | 5.4.2.8 | YALI0D13112g | -
y000722: mannose-1-phosphate guanylyltransferase | D-mannose 1-phosphate + GTP + H+ → diphosphate + GDP-alpha-D-mannose | cytoplasm | 2.7.7.13 | YALI0C06490g | -
y000907: phosphopentomutase | alpha-D-ribose 1-phosphate ⇌ ribose-5-phosphate | cytoplasm | 5.4.2.2, 5.4.2.7 | YALI0E02090g or YALI0E02244g | -
y300072: ATP:D-glucosamine 6-phosphotransferase | ATP + D-glucosamine → ADP + alpha-D-glucosamine 6-phosphate + H+ | cytoplasm | 2.7.1.1 | YALI0B22308g or YALI0E15488g or YALI0E20207g | -

Genes: YALI0F30833g, YALI0B16324g, YALI0C24354g, YALI0D03179g, YALI0D25938g, YALI0E10417g, YALI0E22198g, YALI0F28655g, YALI0C13090g, YALI0F23947g, YALI0F07711g, YALI0B21428g, YALI0B22308g, YALI0E15488g, YALI0C06490g, YALI0B18348g, YALI0D20152g, YALI0E29579g, YALI0E02090g, YALI0D13112g, YALI0E02244g, YALI0E03146g, YALI0E26829g, YALI0A02310g, YALI0E20207g, YALI0E20163g